One subsystem of EMBL GEMs Rikenella microfusus DSM 15922, a genome-scale metabolic model of Rikenella microfusus DSM 15922: 6 reactions and 4 genes.
The model file names no subsystems; reactions are grouped by the subsystem or pathway that their identifiers have in BiGG, VMH, KEGG or MetaCyc, so a group may be only a fragment of its pathway.

- 4 H+ [cytosol] + 0.5 O2 [cytosol] + 2 Ferrocytochrome C [cytosol] => H2O [cytosol] + 2 H+ [periplasm] + 2 Ferricytochrome c [cytosol]. Cytochrome-c oxidase (2 protons translocated) periplasm (EC 1.9.3.1), no gene assigned.
- Ferrocytochrome c C42H53FeN8O6S2 + Ferricytochrome c <=> Ferricytochrome b + Ferrocytochrome C in the cytosol. Cytochrome b Cytochrome c electron transfer, encoded by RIKMI_RS0111750.
- Menaquinol 8 [cytosol] + 2 Ferricytochrome b [cytosol] => Menaquinone 8 [cytosol] + 2 H+ [periplasm] + 2 Ferrocytochrome c C42H53FeN8O6S2 [cytosol]. Cytochrome b Menaquinone oxidoreductase, no gene assigned.
- Flavin adenine dinucleotide reduced + Menaquinone 8 => Flavin adenine dinucleotide oxidized + Menaquinol 8 in the cytosol. Menaquinone:FAD oxidoreductase, encoded by RIKMI_RS0100160 and RIKMI_RS0100165 and RIKMI_RS0106655.
- 2 H2 + Nicotinamide adenine dinucleotide phosphate + Ferredoxin (oxidized form 4:2) <=> 3 H+ + Nicotinamide adenine dinucleotide phosphate - reduced + Ferredoxin (reduced form 4:2) in the cytosol. Ferredoxin NADPH linked hydrogenase, no gene assigned.
- Flavin adenine dinucleotide reduced + 2 Nicotinamide adenine dinucleotide + Ferredoxin (reduced form 4:2) <=> Flavin adenine dinucleotide oxidized + 2 Nicotinamide adenine dinucleotide - reduced + Ferredoxin (oxidized form 4:2) in the cytosol. NAD:FAD oxidoreductase, encoded by RIKMI_RS0100160 and RIKMI_RS0100165.

Genes: RIKMI_RS0111750, RIKMI_RS0100160, RIKMI_RS0100165, RIKMI_RS0106655

Subsystem: Energy Metabolism